AGORA2 Escherichia coli EC302 04: Pyruvate metabolism
Organism: Escherichia coli EC302 04
35 reactions and 70 genes.

1. S-(2-Hydroxyacyl)glutathione hydrolase
   H2O + S-(2-Hydroxyacyl)glutathione <-> 2-Hydroxy carboxylate + Reduced glutathione  (cytosol)
   Genes: WP_000286492.1

2. Lactoylglutathione Lyase, EC 4.4.1.5
   Reduced glutathione + methylglyoxal -> (R)-S-lactoylglutathionate(1-)  (cytosol)
   Genes: WP_001237796.1 or C381_RS08850
   Rhea 19072; KEGG R02530; MetaNetX MNXR100355

3. Hydroxyacylglutathione Hydrolase, EC 3.1.2.6
   H2O + (R)-S-lactoylglutathionate(1-) -> Reduced glutathione + H+ + D-lactate  (cytosol)
   Genes: (WP_001052732.1 or C381_RS22535) or WP_000286492.1
   Rhea 25248; KEGG R01736; MetaNetX MNXR100353

4. D-Lactate dehydrogenase irreversible, EC 1.1.2.4, 1.1.2.5
   2 Ferricytochrome c + D-lactate -> 2 Ferrocytochrome C + 2 H+ + Pyruvate  (cytosol)
   Genes: C381_RS10995 or C381_RS02085 or WP_000097382.1
   MetaNetX MNXR68632

5. 2-aceto-2-hydroxybutanoate synthase, EC 2.2.1.6
   2-Oxobutanoate + H+ + Pyruvate -> (S)-2-Aceto-2-hydroxybutanoate + CO2  (cytosol)
   Genes: WP_000168458.1
   MetaNetX MNXR76182

6. 4-hydroxy-2-oxohexanoate pyruvate-lyase (propanal-forming)
   Propanal + Pyruvate <-> 4-Hydroxy-2-oxohexanoate  (cytosol)
   Genes: WP_001013499.1 or C381_RS18910

7. D-Lactate Dehydrogenase, EC 1.1.1.28
   D-lactate + NAD+ <-> H+ + NADH + Pyruvate  (cytosol)
   Genes: (WP_000097382.1 or C381_RS02085 or C381_RS10995) or (C381_RS10995 or WP_000097382.1 or C381_RS02085)
   Rhea 16372; KEGG R00704; MetaNetX MNXR101037

8. pyruvate formate lyase, EC 2.3.1.54
   CoA + Pyruvate -> Acetyl-CoA + Formate  (cytosol)
   Genes: (C381_RS10420 or C381_RS05380 or C381_RS12585) or (C381_RS10425 or C381_RS05375 or C381_RS22345)
   MetaNetX MNXR4175

9. acetaldehyde dehydrogenase (acetylating), EC 1.2.1.10
   Acetaldehyde + CoA + NAD+ <-> Acetyl-CoA + H+ + NADH  (cytosol)
   Genes: WP_000044314.1 or C381_RS18290 or C381_RS11585
   MetaNetX MNXR353

10. Acetyl-CoA:carbon-dioxide ligase (ADP-forming), EC 6.4.1.2
   Acetyl-CoA + Carboxybiotin-carboxyl-carrier protein -> Holocarboxylase (biotin covalent bound to Lys residue of apoC) + Malonyl-CoA  (cytosol)
   Genes: C381_RS07015 and C381_RS03260
   MetaNetX MNXR48676

11. Pyruvate-flavodoxin oxidoreductase (EC 1.2.7.-), EC 1.2.7.1
   Acetyl-CoA + CO2 + Reduced ferredoxin <-> CoA + Oxidized ferredoxin + H+ + Pyruvate  (cytosol)
   Genes: C381_RS11010
   MetaNetX MNXR84837

12. pyruvate oxidase, EC 1.2.2.2
   H2O + Pyruvate + Ubiquinone-8 -> Acetate + CO2 + Ubiquinol-8  (cytosol)
   Genes: C381_RS05120
   MetaNetX MNXR55841

13. acetate kinase, EC 2.7.2.1
   Acetate + ATP <-> Acetyl phosphate + ADP  (cytosol)
   Genes: (C381_RS07115 or C381_RS12590 or WP_000095707.1) or (C381_RS12590 or WP_001297162.1)
   MetaNetX MNXR390

14. acylphosphatase (2), EC 3.6.1.7
   Acetyl phosphate + H2O -> Acetate + H+ + phosphate  (cytosol)
   Genes: C381_RS21635
   MetaNetX MNXR461

15. Pyrophosphate:acetate phosphotransferase
   Acetate + Diphosphate -> Acetyl phosphate + phosphate  (cytosol)
   Genes: C381_RS07450 or WP_000037979.1 or C381_RS18745 or WP_000855392.1 or WP_000661640.1
   MetaNetX MNXR8294

16. phosphotransacetylase, EC 2.3.1.8
   Acetyl-CoA + phosphate <-> Acetyl phosphate + CoA  (cytosol)
   Genes: WP_000086716.1 or C381_RS07110
   MetaNetX MNXR4502

17. pyruvate oxidase, EC 1.2.3.3
   H+ + O2 + phosphate + Pyruvate -> Acetyl phosphate + CO2 + Hydrogen peroxide  (cytosol)
   Genes: WP_000815342.1
   MetaNetX MNXR4372

18. Formate-hydrogen lyase, EC 1.2.1.2, 1.12.1.2
   Formate + H+ -> CO2 + Hydrogen  (cytosol)
   MetaNetX MNXR68996

19. D-lactate dehydrogenase, EC 1.1.2.4
   D-lactate + Ubiquinone-8 -> Pyruvate + Ubiquinol-8  (cytosol)
   Genes: C381_RS10995 or WP_000097382.1 or C381_RS02085
   MetaNetX MNXR69308

20. L-Citramalyl-CoA hydro-lyase
   (3S)-citramalyl-CoA(5-) <-> H2O + itaconyl-CoA(5-)  (cytosol)
   Genes: C381_RS02985

21. aldehyde dehydrogenase (aminoacetaldehyde, nad[c]), EC 1.2.1.3
   Aminoacetaldehyde + H2O + NAD+ <-> Glycine + 2 H+ + NADH  (cytosol)
   Genes: WP_000237647.1 or WP_000153502.1 or WP_000115960.1 or WP_001469350.1
   MetaNetX MNXR27865

22. (R)-Acetoin racemase
   (R)-Acetoin <-> (S)-Acetoin  (cytosol)
   Genes: WP_000816280.1 or C381_RS17110

23. 2-Oxogluterate synthase, EC 1.2.4.2, 1.8.1.4, 2.3.1.61
   CO2 + NADH + Succinyl-CoA -> 2-Oxoglutarate + CoA + NAD+  (cytosol)
   Genes: C381_RS06245 or C381_RS06240
   MetaNetX MNXR595

24. alcohol dehydrogenase (glycerol), EC 1.1.1.1
   D-Glyceraldehyde + H+ + NADH <-> Glycerol + NAD+  (cytosol)
   Genes: C381_RS11585 or C381_RS00110 or WP_001058800.1 or WP_032357547.1 or C381_RS15905 or C381_RS18780 or C381_RS21920 or C381_RS10020 or WP_000645211.1
   MetaNetX MNXR68334

25. Lactaldehyde Dehydrogenase, EC 1.2.1.22
   H2O + (S)-lactaldehyde + NAD+ -> 2 H+ + L-lactate + NADH  (cytosol)
   Genes: C381_RS15910 or C381_RS10845
   Rhea 14280; KEGG R01446; MetaNetX MNXR101018

26. S lactate acetaldehyde lyase formate forming
   L-lactate -> Acetaldehyde + Formate  (cytosol)
   Genes: C381_RS04360

27. L-Lactate dehydrogenase, irreversible
   2 Ferricytochrome c + L-lactate -> 2 Ferrocytochrome C + 2 H+ + Pyruvate  (cytosol)
   Genes: C381_RS04780

28. L-Lactate dehydrogenase (ubiquinone), EC 1.1.2.3
   L-lactate + Ubiquinone-8 -> Pyruvate + Ubiquinol-8  (cytosol)
   Genes: C381_RS04780
   MetaNetX MNXR55668

29. L-Lactate dehydrogenase (menaquinone), EC 1.1.2.3
   L-lactate + Menaquinone 8 -> Menaquinol 8 + Pyruvate  (cytosol)
   Genes: C381_RS04780
   MetaNetX MNXR69304

30. Lactaldehyde reductase (glycolaldehyde)
   glycolaldehyde + H+ + NADH <-> 1,2-Ethanediol + NAD+  (cytosol)
   Genes: WP_000013588.1 or C381_RS13895
   MetaNetX MNXR14888

31. Malic Enzyme (NADP), EC 1.1.1.40
   L-malate + NADP+ -> CO2 + NADPH + Pyruvate  (cytosol)
   Genes: C381_RS18250
   Rhea 18256; KEGG R00216; MetaNetX MNXR101443

32. Dihydroxyacetone phosphotransferase, EC 2.7.1.121
   glycerone + Phosphoenolpyruvate -> Dihydroxyacetone phosphate + Pyruvate  (cytosol)
   Genes: C381_RS06760 or C381_RS06760 or C381_RS06760 or C381_RS06765 or C381_RS06760 or C381_RS06770
   MetaNetX MNXR1539

33. Methylglyoxal Synthase, EC 4.2.3.3
   Dihydroxyacetone phosphate -> methylglyoxal + phosphate  (cytosol)
   Genes: WP_000424181.1 or C381_RS21665
   Rhea 17940; KEGG R01016; MetaNetX MNXR101551

34. phosphoenolpyruvate carboxylase, EC 4.1.1.31
   CO2 + H2O + Phosphoenolpyruvate -> H+ + Oxaloacetate + phosphate  (cytosol)
   Genes: C381_RS10445 or WP_001005578.1

35. Pyrophosphate:oxaloacetate carboxy-lyase (transphosphorylating)
   Oxaloacetate + Diphosphate -> CO2 + Phosphoenolpyruvate + phosphate  (cytosol)
   Genes: WP_000122080.1 or C381_RS14580
   MetaNetX MNXR6073

Genes: WP_000286492.1, C381_RS02985, WP_000237647.1, WP_000153502.1, WP_000115960.1, WP_001469350.1, WP_000044314.1, C381_RS18290, C381_RS11585, C381_RS07015, C381_RS03260, WP_000168458.1, C381_RS07115, C381_RS12590, WP_000095707.1, WP_001297162.1, WP_000816280.1, C381_RS17110, C381_RS21635, C381_RS06245, C381_RS06240, C381_RS00110, WP_001058800.1, WP_032357547.1, C381_RS15905, C381_RS18780, C381_RS21920, C381_RS10020, WP_000645211.1, C381_RS06760, C381_RS06765, C381_RS06770, C381_RS10995, C381_RS02085, WP_000097382.1, WP_001052732.1, C381_RS22535, WP_001013499.1, C381_RS18910, C381_RS04360, C381_RS15910, C381_RS10845, WP_000013588.1, C381_RS13895, WP_001237796.1, C381_RS08850, C381_RS04780, C381_RS18250, WP_000424181.1, C381_RS21665, C381_RS10420, C381_RS05380, C381_RS12585, C381_RS10425, C381_RS05375, C381_RS22345, C381_RS11010, C381_RS05120, C381_RS10445, WP_001005578.1, C381_RS07450, WP_000037979.1, C381_RS18745, WP_000855392.1, WP_000661640.1, WP_000122080.1, C381_RS14580, WP_000086716.1, C381_RS07110, WP_000815342.1